A KEGG organism pathway
Organism: Bacillus anthracis HYU01 (Prokaryotes > Bacteria > Bacilli > Bacillus)
Projected from a reference pathway through KEGG orthologs, so not all of it need apply to this organism.

Reactions:
* L-Methionine => S-Adenosyl-L-methionine. Orthophosphate + Diphosphate + S-Adenosyl-L-methionine <=> ATP + L-Methionine + H2O (R00177, EC 2.5.1.6). Catalysed by S-adenosylmethionine synthetase: HYU01_24445.
* 3-Dehydroshikimate => 3,5-Dehydroshikimate. 3-Dehydroshikimate + NADP+ <=> 3,5-Dehydroshikimate + NADPH + H+ (R12885, EC 1.1.1.25). Catalysed by shikimate dehydrogenase: HYU01_22245.

Name of this pathway: Biosynthesis of various plant secondary metabolites - Bacillus anthracis HYU01
KEGG pathway banh00999
Class: Metabolism > Biosynthesis of other secondary metabolites
